Glycerophospholipid metabolism in Helicobacter pylori 51
Subsystem of 290847.5 (emmamglass/PATHGENN), a genome-scale metabolic model of Helicobacter pylori 51. It holds 15 reactions and 11 genes.
The model file names no subsystems; reactions are grouped by the subsystem or pathway that their identifiers have in BiGG, VMH, KEGG or MetaCyc, so a group may be only a fragment of its pathway.
Gene identifiers with a prefix, such as hpyl:HPOK310_0826, appear to be sequence matches in KEGG and can belong to other species.

- Lecithin + H2O <-> 2-Lysolecithin + Fatty acid + H+ in the cytosol. Phosphatidylcholine 2-acylhydrolase (EC 3.1.1.4), encoded by hpyl:HPOK310_0826 or hex:HPF57_0530.
- H2O + Lecithin <-> 3-Lysolecithin + H+ + Fatty acid in the cytosol. Phosphatidylcholine 1-acylhydrolase (EC 3.1.1.32), encoded by hpyl:HPOK310_0826 or hex:HPF57_0530.
- ps_BS + H2O <-> 2-Acyl-sn-glycero-3-phosphoserine + Carboxylic acid + H+ in the cytosol. Phosphatidylserine 1-acylhydrolase (EC 3.1.1.32), encoded by hpyl:HPOK310_0826 or hex:HPF57_0530.
- Phosphatidylethanolamine + H2O <-> L-2-Lysophosphatidylethanolamine + Carboxylic acid + H+ in the cytosol. Phosphatidylethanolamine 2-acylhydrolase (EC 3.1.1.4), encoded by hpyl:HPOK310_0826 or hex:HPF57_0530.
- H2O + Phosphatidylethanolamine <-> L-1-Lysophosphatidylethanolamine + Carboxylic acid + H+ in the cytosol. Phosphatidylethanolamine 1-acylhydrolase (EC 3.1.1.32), encoded by hpyl:HPOK310_0826 or hex:HPF57_0530.
- NAD + Glycerol-3-phosphate <-> NADH + H+ + Glycerone-phosphate in the cytosol. 1.1.1.8-RXN (EC 1.1.1.94), encoded by hhq:HPSH169_04890.
- NADP + Glycerol-3-phosphate <-> NADPH + H+ + Glycerone-phosphate in the cytosol. Glycerol-3-Phosphate Dehydrogenase (Nad(P)+)-(Nadp) (EC 1.1.1.94), encoded by hhq:HPSH169_04890.
- H+ + ps_BS <-> CO2 + Phosphatidylethanolamine in the cytosol. Phsophatidyl-L-serine carboxy-lyase (EC 4.1.1.65), encoded by lbj:LBJ_1632 or hpd:KHP_0045.
- H2O + Phosphatidylethanolamine <-> H+ + Aminoethanol + 1,2-diacyl-sn-glycerol 3-phosphate in the cytosol. Phosphatidylethanolamine phosphatidohydrolase (EC 3.1.4.4), encoded by hmr:Hipma_0927.
- CTP + 1,2-diacyl-sn-glycerol 3-phosphate <-> PPi + CDP-diacylglycerol in the cytosol. CTP:phosphatidate cytidyltransferase (EC 2.7.7.41), encoded by hpd:KHP_0215.
- Glycerol-3-phosphate + CDP-diacylglycerol <-> Phosphatidylglycerophosphate + CMP + H+ in the cytosol. CDPdiacylglycerol:sn-glycerol-3-phosphate 3-phosphatidyltransferase (EC 2.7.8.5), encoded by hpd:KHP_0418.
- H2O + Phosphatidylglycerophosphate <-> Phosphate + Phosphatidylglycerol in the cytosol. Phosphatidylglycerophosphate phosphohydrolase (EC 3.1.3.27), encoded by hpd:KHP_0589.
- 2 Phosphatidylglycerol <-> Glycerol + Cardiolipin in the cytosol. cardiolipin synthase (EC 2.7.8.-), encoded by acit:HPK19_19135.
- H2O + CDP-diacylglycerol <-> CMP + 2 H+ + 1,2-diacyl-sn-glycerol 3-phosphate in the cytosol. CDPdiacylglycerol phosphatidylhydrolase (EC 3.6.1.26), encoded by hpd:KHP_0461.
- H2O + Lecithin <-> Choline + H+ + 1,2-diacyl-sn-glycerol 3-phosphate in the cytosol. Phosphatidylcholine phosphatidohydrolase (EC 3.1.4.4), encoded by hmr:Hipma_0927.

Genes: hpd:KHP_0418, hpyl:HPOK310_0826, hex:HPF57_0530, hpd:KHP_0215, hhq:HPSH169_04890, lbj:LBJ_1632, hpd:KHP_0045, hmr:Hipma_0927, acit:HPK19_19135, hpd:KHP_0589, hpd:KHP_0461